AGORA2 Enterococcus faecium VAN 332: Reactions with no subsystem
Organism: Enterococcus faecium VAN 332
6 reactions and 6 genes.

reaction | equation | compartment | EC | gene rule | PMID
ATPS4: ATP synthase (four protons for one ATP) | ADP [cytosol] + 4 H+ [extracellular space] + phosphate [cytosol] → ATP [cytosol] + H2O [cytosol] + 3 H+ [cytosol] | several | 3.6.3.14 | unknown gene and SKU_RS09870 and unknown gene and SKU_RS09875 and unknown gene and SKU_RS09865 and unknown gene and SKU_RS09880 and SKU_RS09885 | -
FRDO: frdo | Reduced ferredoxin + NADP+ → Oxidized ferredoxin + H+ + NADPH | cytosol | 1.18.1.2 | - | -
NADH10: NADH dehydrogenase (menaquinone-8 & 0 protons) | H+ + Menaquinone 8 + NADH → Menaquinol 8 + NAD+ | cytosol | 1.6.5.3 | SKU_RS16485 | -
NADH5: NADH dehydrogenase (ubiquinone-8 ) | H+ + NADH + Ubiquinone-8 → NAD+ + Ubiquinol-8 | cytosol | 1.6.5.3 | SKU_RS16485 | -
NADH9: NADH dehydrogenase (demethylmenaquinone-8 & 0 protons) | 2-Demethylmenaquinone 8 + H+ + NADH → 2-Demethylmenaquinol 8 + NAD+ | cytosol | 1.6.5.3 | SKU_RS16485 | -
bio1 | 0.0079397 10-Formyltetrahydrofolate + 0.0079397 2-Demethylmenaquinone 8 + 0.0079397 5-Methyltetrahydrofolate + 0.0079397 acyl carrier protein + 0.0018061 Peptidoglycan polymer (n subunits) + 0.0079397 Adenosylcobalamin + 0.0018061 Anteisoheptadecanoyllipoteichoic acid (n=24), linked, unsubstituted + 0.0018061 Anteisoheptadecanoyllipoteichoic acid (n=24), linked, N-acetyl-D-glucosamine + 0.0018061 Anteisoheptadecanoyllipoteichoic acid (n=24), linked, D-alanine substituted + 0.0018061 Anteisoheptadecanoyllipoteichoic acid (n=24), linked, glucose substituted + 0.26756 L-alanine + 0.0079397 S-Adenosyl-L-methionine + 0.1934 L-arginine + 0.14833 L-asparagine + 0.14833 L-aspartate + 41.2914 ATP + 0.0079397 calcium(2+) + 0.0079397 Chloride + 0.0085871 cardiolipin (tetraoctadecanoyl, n-C18:0) + 0.0085871 cardiolipin (14-methyl-hexadecanoyl, anteiso-C17) + 0.0085871 cardiolipin (15-methyl-hexadecanoyl, iso-C17) + 0.0079397 CoA + 0.0079397 Co2+ + 0.026124 CTP + 0.0079397 Cu2+ + 0.056954 L-cysteine + 0.016691 dATP + 0.010186 dCTP + 0.010186 dGTP + DNA replication + 0.016691 dTTP + 0.0079397 FAD + 0.0079397 Fe2+ + 0.0079397 Fe3+ + 0.261 L-glutamine + 0.261 L-glutamate + 0.40933 Glycine + 0.0018061 glycerol teichoic acid (n=45), linked, unsubstituted + 0.0018061 glycerol teichoic acid (n=45), linked, D-ala substituted + 0.0018061 glycerol teichoic acid (n=45), linked, glucose substituted + 0.0079397 Reduced glutathione + 0.042403 GTP + 41.257 H+ + 0.081948 L-histidine + 0.0018061 Isoheptadecanoyllipoteichoic acid (n=24), linked, unsubstituted + 0.0018061 Isoheptadecanoyllipoteichoic acid (n=24), linked, N-acetyl-D-glucosamine + 0.0018061 Isoheptadecanoyllipoteichoic acid (n=24), linked, D-alanine substituted + 0.0018061 Isoheptadecanoyllipoteichoic acid (n=24), linked, glucose substituted + 0.27043 L-isoleucine + 0.0079397 potassium + 0.34746 L-leucine + 0.3237 L-lysine + 0.1135 L-methionine + 0.0079397 magnesium + 0.0079397 Mn2+ + 0.0079397 Menaquinone 8 + 0.0079397 NAD+ + 0.0079397 NADP+ + 0.0085871 phosphatidylethanolamine (dioctadecanoyl, n-C18:0) + 0.0085871 Phosphatidylethanolamine (14-methyl-hexadecanoyl, anteiso-C17) + 0.0085871 Phosphatidylethanolamine (15-methyl-hexadecanoyl, iso-C17) + 0.0085871 Phosphatidylglycerol (dioctadecanoyl, n-C18:0) + 0.0085871 Phosphatidylglycerol (14-methyl-hexadecanoyl, anteiso-C17) + 0.0085871 Phosphatidylglycerol (15-methyl-hexadecanoyl, iso-C17) + 0.17619 L-phenylalanine + 0.0079397 Protoheme + 0.16103 L-proline + Protein biosynthesis + 0.0079397 Putrescine + 0.0079397 Pyridoxal 5-phosphate + 0.0079397 Ubiquinone-8 + 0.0079397 Riboflavin + RNA transcription + 0.21675 L-serine + 0.0079397 Siroheme + 0.0079397 sulfate + 0.0079397 Spermidine + 0.0018061 Stearoyllipoteichoic acid (n=24), linked, unsubstituted + 0.0018061 Stearoyllipoteichoic acid (n=24), linked, N-acetyl-D-glucosamine + 0.0018061 Stearoyllipoteichoic acid (n=24), linked, D-alanine substituted + 0.0018061 Stearoyllipoteichoic acid (n=24), linked, glucose substituted + 0.0018061 minor teichoic acid (acetylgalactosamine glucose phosphate, n=30) + 0.0079397 5,6,7,8-Tetrahydrofolate + 0.0079397 Thiamine diphosphate + 0.18684 L-threonine + 0.054496 L-tryptophan + 0.11104 L-tyrosine + 0.0018061 Undecaprenyl diphosphate + 0.028225 UTP + 0.30772 L-valine + 0.0079397 Zinc → 0.0072242 Peptidoglycan polymer (n-1 subunits) + 41.257 ADP + 0.0079397 apoprotein + Produced biomass + 0.0079397 Cobinamide + 0.0079397 5,6-Dimethylbenzimidazole + 45.354 H2O + 41.2491 phosphate + 0.1849 Diphosphate | cytosol | - | - | -